Urea cycle in Salmonella enterica subsp enterica serovar Enteritidis str CDC 2010K 1810
Subsystem of AGORA2 Salmonella enterica subsp enterica serovar Enteritidis str CDC 2010K 1810, a genome-scale metabolic model of Salmonella enterica subsp enterica serovar Enteritidis str CDC 2010K 1810, version 2.01. It holds 7 reactions and 10 genes.

- Acetyl-CoA + L-glutamate → N-acetyl-L-glutamate(2-) + CoA + H+ in the cytosol. N-acetylglutamate synthase (EC 2.3.1.1), encoded by 882879.3.2685_1.peg.
- N(2)-acetyl-L-ornithine + H2O ⇌ Acetate + Ornithine in the cytosol. Acetylornithine deacetylase, reversible (EC 3.5.1.14, 3.5.1.16), encoded by 882879.3.1383_10.peg or 882879.3.273_8.peg or 882879.3.4106_14.peg.
- Carbamoyl phosphate + Ornithine ⇌ L-citrulline + H+ + phosphate in the cytosol. ornithine carbamoyltransferase (EC 2.1.3.3), encoded by 882879.3.3307_21.peg or 882879.3.3313_21.peg.
- H+ + Ornithine → CO2 + Putrescine in the cytosol. Ornithine Decarboxylase (EC 4.1.1.17), encoded by SEEE1810_RS24390 or SEEE1810_RS36235.
- S-Adenosylmethioninamine + Putrescine → 5-Methylthioadenosine + H+ + Spermidine in the cytosol. Spermidine Synthase (EC 2.5.1.16), encoded by SEEE1810_RS27430.
- 2-acetamido-5-oxopentanoate + NADP+ + phosphate ⇌ N-acetyl-L-gamma-glutamyl phosphate(3-) + H+ + NADPH in the cytosol. N-acetyl-g-glutamyl-phosphate reductase (EC 1.2.1.38), encoded by 882879.3.3432.peg.
- L-Glutamate 5-semialdehyde → 1-Pyrroline-5-carboxylate + H2O + H+ in the cytosol. L-Glutamate 5-Semialdehyde Dehydratase (Spontaneous), no gene assigned.

Genes: 882879.3.2685_1.peg, 882879.3.1383_10.peg, 882879.3.273_8.peg, 882879.3.4106_14.peg, 882879.3.3432.peg, 882879.3.3307_21.peg, 882879.3.3313_21.peg, SEEE1810_RS24390, SEEE1810_RS36235, SEEE1810_RS27430